A KEGG organism pathway
Organism: Rickettsia amblyommatis GAT-30V (Prokaryotes > Bacteria > Alphaproteobacteria > Rickettsia)
Projected from a reference pathway through KEGG orthologs, so not all of it need apply to this organism.

[Genes]
  MCE_04230: polyribonucleotide nucleotidyltransferase [K00962; EC 2.7.7.8]
  ruvC (MCE_01425): crossover junction endodeoxyribonuclease RuvC [K01159; EC 3.1.21.10]
  MCE_05155: replicative DNA helicase [K02314; EC 5.6.2.3]
  dnaG (MCE_00245): DNA primase [K02316; EC 2.7.7.101]
  dnaE (MCE_07640): DNA polymerase III subunit alpha [K02337; EC 2.7.7.7]
  MCE_03800: DNA polymerase III subunit beta [K02338; EC 2.7.7.7]
  MCE_00345: DNA polymerase III subunit chi [K02339; EC 2.7.7.7]
  holA (MCE_01890): DNA polymerase III subunit delta [K02340; EC 2.7.7.7]
  MCE_01735: DNA polymerase III subunit delta' [K02341; EC 2.7.7.7]
  MCE_00275: DNA polymerase III subunit gamma/tau [K02343; EC 2.7.7.7]
  MCE_00055: single-strand DNA-binding protein [K03111]
  ruvA (MCE_03555): holliday junction DNA helicase RuvA [K03550]
  ruvB (MCE_03575): holliday junction DNA helicase RuvB [K03551; EC 5.6.2.4]
  recA (MCE_07495): recombination protein RecA [K03553]
  MCE_08125: exodeoxyribonuclease V alpha subunit [K03581; EC 3.1.11.5]
  recO (MCE_05100): DNA repair protein RecO (recombination protein O) [K03584]
  recF (MCE_00760): DNA replication and repair protein RecF [K03629]
  MCE_01850: DNA repair protein RecN (Recombination protein N) [K03631]
  MCE_06045: ATP-dependent DNA helicase RecG [K03655; EC 5.6.2.4]
  MCE_04030: ATP-dependent DNA helicase UvrD/PcrA/SRS2 [K03657; EC 5.6.2.4]
  MCE_05170: primosomal protein N' (replication factor Y) (superfamily II helicase) [K04066; EC 5.6.2.4]
  recR (MCE_03955): recombination protein RecR [K06187]
  MCE_04455: single-stranded-DNA-specific exonuclease [K07462; EC 3.1.-.-]
  MCE_07165: ATP-dependent helicase/nuclease subunit A [K16898; EC 5.6.2.4, 3.1.-.-]
  MCE_03660: ATP-dependent helicase/nuclease subunit B [K16899; EC 5.6.2.4, 3.1.-.-]

Name of this pathway: Homologous recombination - Rickettsia amblyommatis GAT-30V
KEGG pathway ram03440
Class: Genetic Information Processing > Replication and repair
